Pantothenate and CoA biosynthesis in Spirodela polyrhiza
Subsystem of Spirodela_polyrhiza_SEED_model (dengxiao01/model_contorl), a genome-scale metabolic model of Spirodela polyrhiza. It holds 9 reactions and 6 genes.
The model file names no subsystems; reactions are grouped by the subsystem or pathway that their identifiers have in BiGG, VMH, KEGG or MetaCyc, so a group may be only a fragment of its pathway.

- ATP + Dephospho-CoA => ADP + CoA + H+ in the peroxisome_0. ATP:dephospho-CoA 3'-phosphotransferase (EC 2.7.1.24), encoded by Spipo3G0038100.
- H2O + 3-Methyl-2-oxobutanoate + 5-10-Methylenetetrahydrofolate <=> Tetrahydrofolate + 2-Dehydropantoate in the cytosol_0. 5 10 Methylenetetrahydrofolate 3 methyl 2 oxobutanoate hydroxymethyltransferase (EC 2.1.2.11), encoded by Spipo26G0007300.
- NADP + Pantoate <=> NADPH + H+ + 2-Dehydropantoate in the cytosol_0. Pantoate NADP plus 2 oxidoreductase (EC 1.1.1.169), encoded by unknown gene.
- H2O + 3-Methyl-2-oxobutanoate + 5-10-Methylenetetrahydrofolate <=> Tetrahydrofolate + 2-Dehydropantoate in the mitochondria_0. 5 10 Methylenetetrahydrofolate 3 methyl 2 oxobutanoate hydroxymethyltransferase m0 (EC 2.1.2.11), encoded by Spipo26G0007300.
- ATP + PAN => ADP + H+ + 4-phosphopantothenate in the cytosol_0. ATP:pantothenate 4'-phosphotransferase (EC 2.7.1.33), encoded by Spipo8G0056200.
- CTP + L-Cysteine + 4-phosphopantothenate => PPi + CMP + 2 H+ + (R)-4'-Phosphopantothenoyl-L-cysteine in the cytosol_0. 4 Phosphopantothenate L cysteine ligase (EC 6.3.2.5), encoded by unknown gene.
- H+ + (R)-4'-Phosphopantothenoyl-L-cysteine => CO2 + Phosphopantetheine in the cytosol_0. N-[(R)-4'-Phosphopantothenoyl]-L-cysteine carboxy-lyase (EC 4.1.1.36), encoded by Spipo4G0034100.
- ATP + Phosphopantetheine <=> PPi + Dephospho-CoA in the cytosol_0. ATP:pantetheine-4'-phosphate adenylyltransferase (EC 2.7.7.3), encoded by Spipo25G0005600 or Spipo3G0082800.
- ATP + Dephospho-CoA => ADP + CoA + H+ in the cytosol_0. ATP:dephospho-CoA 3'-phosphotransferase (EC 2.7.1.24), encoded by Spipo3G0038100.